One subsystem of GCA_029023865.1 (dienerlab/2026_strain_course), a genome-scale metabolic model of an organism or community that the file does not name: 6 reactions and 3 genes.

1. 2-iminopropanoate deaminase, EC 3.5.99.10
   H2O + 2-iminiopropanoate => Pyruvate + NH3  (cytosol)

2. L-serine ammonia-lyase, EC 4.3.1.19
   L-Serine => Pyruvate + NH3  (cytosol)
   Genes: CP118969_1_1704 and CP118969_1_1705

3. L-Serine hydro-lyase (deaminating), EC 4.3.1.17
   L-Serine <=> H2O + Dehydroalanine  (cytosol)
   Genes: CP118969_1_1704 and CP118969_1_1705

4. 2-Aminoacrylate aminohydrolase, EC 4.3.1.17
   H2O + Dehydroalanine => Pyruvate + NH3  (cytosol)
   Genes: CP118969_1_1704 and CP118969_1_1705

5. 5,10-Methylenetetrahydrofolate:glycine hydroxymethyltransferase, EC 2.1.2.1
   H2O + Glycine + 5-10-Methylenetetrahydrofolate <=> L-Serine + Tetrahydrofolate  (cytosol)
   Genes: CP118969_1_1907

6. 5,10-methylenetetrahydromethanopterin:glycine hydroxymethyltransferase, EC 2.1.2.1
   L-Serine + H4MPT => H2O + Glycine + 5,10-Methylenetetrahydromethanopterin  (cytosol)
   Genes: CP118969_1_1907 Closed in the default model.

Subsystem: glycine betaine degradation I